D-Glutamine and D-glutamate metabolism in Listeria monocytogenes serotype 1/2b str. 10-0810
Subsystem of 1196163.3 (emmamglass/PATHGENN), a genome-scale metabolic model of Listeria monocytogenes serotype 1/2b str. 10-0810. It holds 3 reactions and 3 genes.
The model file names no subsystems; reactions are grouped by the subsystem or pathway that their identifiers have in BiGG, VMH, KEGG or MetaCyc, so a group may be only a fragment of its pathway.
Gene identifiers with a prefix, such as lmf:LMOf2365_1627, appear to be sequence matches in KEGG and can belong to other species.

1. UDP-N-acetylmuramate:L-alanine ligase (ADP-forming), EC 6.3.2.8
   UDP-MurNAc + ATP + L-Alanine -> ADP + Phosphate + H+ + UDP-N-acetylmuramoyl-L-alanine  (cytosol)
   Genes: lmf:LMOf2365_1627

2. UDP-N-acetylmuramoyl-L-alanine:D-glutamate ligase(ADP-forming), EC 6.3.2.9
   UDP-N-acetylmuramoyl-L-alanine + D-Glutamate + ATP -> UDP-N-acetylmuramoyl-L-alanyl-D-glutamate + ADP + Phosphate + H+  (cytosol)
   Genes: lmf:LMOf2365_2068

3. Glutamate Racemase, EC 5.1.1.3
   L-Glutamate <-> D-Glutamate  (cytosol)
   Genes: lmo:lmo1237